AGORA2 Staphylococcus aureus M0340: Citric acid cycle
Organism: Staphylococcus aureus M0340
21 reactions and 21 genes.

- Citrate <-> cis-Aconitate + H2O in the cytosol. aconitase (half-reaction A, Citrate hydro-lyase) (EC 4.2.1.3), encoded by SYQ_RS14000 and unknown gene.
- cis-Aconitate + H2O <-> Isocitrate in the cytosol. aconitase (half-reaction B, Isocitrate hydro-lyase) (EC 4.2.1.3), encoded by unknown gene and SYQ_RS14000.
- Isocitrate + NAD+ -> 2-Oxoglutarate + CO2 + NADH in the cytosol. isocitrate dehydrogenase NAD irreversible, no gene assigned.
- CO2 + Reduced ferredoxin + Succinyl-CoA <-> 2-Oxoglutarate + CoA + Oxidized ferredoxin + H+ in the cytosol. 2-oxoglutarate synthase (rev) (EC 1.2.7.3), encoded by 1157024.3.1956_14.peg.
- 2-Oxoglutarate + H+ + Thiamine diphosphate -> 3-Carboxy-1-hydroxypropyl-ThPP + CO2 in the cytosol. 2-oxoglutarate dehydrogenase (EC 1.2.4.2), encoded by 1157024.3.2083_12.peg or 1157024.3.2084_11.peg.
- 3-Carboxy-1-hydroxypropyl-ThPP + lipoamide <-> S-Succinyldihydrolipoamide + Thiamine diphosphate in the cytosol. 3-Carboxy-1-hydroxypropyl-ThPP:lipoamide (EC 1.2.4.2), encoded by 1157024.3.2083_12.peg or 1157024.3.2084_11.peg.
- Isocitrate + NADP+ -> 2-Oxoglutarate + CO2 + NADPH in the cytosol. Isocitrate Dehydrogenase (NADP) (EC 1.1.1.42), encoded by 1157024.3.2425_7.peg.
- Citrate + CoA + H+ <-> Acetyl-CoA + H2O + Oxaloacetate in the cytosol. Oxaloacetate synthase, reversible (EC 2.3.3.1, 2.3.3.3, 4.1.3.7), encoded by 1157024.3.2426.peg.
- L-malate + NAD+ <-> H+ + NADH + Oxaloacetate in the cytosol. Malate Dehydrogenase (EC 1.1.1.299, 1.1.1.37), encoded by 1157024.3.566_38.peg or 1157024.3.893_38.peg.
- ATP + Oxaloacetate -> ADP + CO2 + Phosphoenolpyruvate in the cytosol. phosphoenolpyruvate carboxykinase (EC 4.1.1.49), encoded by 1157024.3.2521_20.peg.
- FADH2 + Ubiquinone-8 <-> FAD + Ubiquinol-8 in the cytosol. succinate dehyrdogenase (EC 1.3.99.1), encoded by (SYQ_RS12895 and SYQ_RS12890) or SYQ_RS12885.
- Fumarate + Ubiquinol-8 -> Ubiquinone-8 + Succinate in the cytosol. fumarate reductase (EC 1.3.99.1), no gene assigned.
- FAD + Succinate <-> FADH2 + Fumarate in the cytosol. succinate dehydrogenase (EC 1.3.5.2), encoded by SYQ_RS12885 and SYQ_RS12890 and SYQ_RS12895.
- Fumarate + H2O <-> L-malate in the cytosol. Fumarase (EC 4.2.1.2), encoded by 1157024.3.2582_36.peg.
- FAD + L-malate -> FADH2 + Oxaloacetate in the cytosol. (S)-Malate:FAD oxidoreductase, irreversible, encoded by SYQ_RS06340 or SYQ_RS05010.
- L-malate + Ubiquinone-8 -> Oxaloacetate + Ubiquinol-8 in the cytosol. Malate dehydrogenase (ubiquinone 8 as acceptor) (EC 1.1.5.4), encoded by 1157024.3.329_40.peg.
- L-malate + Menaquinone 8 -> Menaquinol 8 + Oxaloacetate in the cytosol. Malate dehydrogenase (menaquinone 8 as acceptor) (EC 1.1.5.4), encoded by 1157024.3.329_40.peg.
- Ubiquinone-8 + Succinate -> Fumarate + Ubiquinol-8 in the cytosol. succinate dehydrogenase (irreversible) (EC 1.3.5.2), encoded by 1157024.3.1807_32.peg or 1157024.3.1808_27.peg or 1157024.3.1809_28.peg.
- Menaquinone 8 + Succinate -> Fumarate + Menaquinol 8 in the cytosol. succinate dehydrogenase (irreversible) (menaquinone8), encoded by 1157024.3.1807_32.peg or 1157024.3.1808_27.peg or 1157024.3.1809_28.peg.
- ATP + CoA + Succinate <-> ADP + phosphate + Succinyl-CoA in the cytosol. succinyl-CoA synthetase (ADP-forming) (EC 6.2.1.5), encoded by 1157024.3.1908_21.peg or 1157024.3.1909_20.peg.
- dihydrolipoamide + Succinyl-CoA -> S-Succinyldihydrolipoamide + CoA in the cytosol. succinyl-CoA:enzyme N6-(dihydrolipoyl)lysine S-succinyltransferase, irreversible, encoded by 1157024.3.2083_12.peg or 1157024.3.2084_11.peg.